SRR9275246.asm1 (Gibbons-Lab/2021_microbiome_course_data), a genome-scale metabolic model of an organism or community that the file does not name: subsystems with one or two reactions
The model file names no subsystems; reactions are grouped by the subsystem or pathway that their identifiers have in BiGG, VMH, KEGG or MetaCyc, so a group may be only a fragment of its pathway.

1 2 Propanediol Catabolism
1. R Propane 1 2 diol dehydratase (12PPDRDH)
   (R)-Propane-1,2-diol => H2O + Propanal  (cytosol)

Pantothenate and CoA biosynthesis
1. 2-dehydropantoate formaldehyde-lyase (3-methyl-2-oxobutanoate-forming) (2DHPFALDL), EC 2.1.2.11, 4.1.2.12
   2-Dehydropantoate <=> 3-Methyl-2-oxobutanoate + Formaldehyde  (cytosol)

Urea cycle and metabolism of amino groups
1. 4-Aminobutyraldehyde:NAD+ oxidoreductase (4ABUTD), EC 1.2.1.3
   4-Aminobutanal + H2O + NADP+ <=> 4-Aminobutanoate + 2 H+ + NADPH  (cytosol)
   Genes: k141_24_18

Aromatic Acid Breakdown
1. Aldehyde dehydrogenase  4 hydroxyphenylacetaldehyde  NAD (4HALDD), EC 1.2.1.53
   4-Hydroxyphenylacetaldehyde + H2O + NAD+ <=> 4-Hydroxyphenylacetate + 2 H+ + NADH  (cytosol)
   Genes: k141_24_18

Cofactor and Prosthetic Group Biosynthesis, Thiamine Metabolism
1. 4 hydroxy benzyl alcohol dehydrogenase (4HBADH)
   4-Hydroxy-benzyl alcohol + NAD+ <=> 4-Hydroxybenzaldehyde + H+ + NADH  (cytosol)

PHB byosynthesis
1. Acetoacetyl CoA reductase (AACOAR_syn), EC 1.1.1.36
   Acetoacetyl-CoA + H+ + NADPH <=> (R)-3-Hydroxybutyryl-CoA + NADP+  (cytosol)
   Genes: k141_20_3

Pentose and glucuronate interconversions
1. Alpha-N-arabinofuranosidase (ABFA)
   Alpha-L-Arabinan (3 subunits) + 2 H2O => 3 L-Arabinose  (extracellular space)
   Genes: k141_27_58
2. Arabinose reductase (ARABR), EC 1.1.1.2, 1.1.1.21
   L-Arabinose + H+ + NADPH => L Arabinitol + NADP+  (cytosol)
   Genes: k141_29_18 or k141_30_134 or k141_30_135 or k141_9_1

Aminosugars metabolism
1. Phosphoacetylglucosamine mutase (ACGAMPM), EC 5.4.2.3
   N-Acetyl-D-glucosamine 6-phosphate <=> N-Acetyl-D-glucosamine 1-phosphate  (cytosol)
   Genes: k141_30_58

Riboflavin metabolism
1. Acid phosphatase (FMN) (ACP1_FMN), EC 3.1.3.102, 3.1.3.2
   FMN C17H19N4O9P + H2O => Phosphate + Riboflavin C17H20N4O6  (cytosol)
   Genes: k141_24_117
2. Diaminohydroxyphosphoribosylaminopyrimidine deaminase (DHPPDA)
   2 5 Diamino 6 hydroxy 4 5 phosphoribosylamino pyrimidine + H2O + H+ => 5-Amino-6-(5'-phosphoribosylamino)uracil + Ammonium  (cytosol)
   Genes: k141_27_2

Selenoamino acid metabolism
1. O3-Acetyl-L-serine acetate-lyase (adding hydrogen sulfide), cytosol (ACSERL), EC 2.5.1.47
   O-Acetyl-L-serine + Selenide => Acetate + Selenocysteine  (cytosol)
2. Selenocysteine lyase (nadph) (SELCYSLY3)
   NADPH + Selenocysteine => L-Alanine + NADP+ + Selenide  (cytosol)
   Genes: k141_11_71

Alternate Carbon, Butanediol Metabolism
1. Acetoin dehydrogenase (ACTD2)
   R Acetoin + CoA + NAD+ => Acetaldehyde + Acetyl-CoA + H+ + NADH  (cytosol)
   Genes: k141_7_22 and k141_7_23

Pyruvate Met
1. Acylphosphatase (2) (ACYP_2), EC 3.6.1.7
   Acetyl phosphate + H2O => Acetate + H+ + Phosphate  (cytosol)
   Genes: k141_13_47

Nucleotides
1. Adenylate kinase (d form) (ADKd)
   DAMP + DATP <=> 2 DADP  (cytosol)
   Genes: k141_19_49
2. ADPglucose diphosphatase (ADPGLC), EC 3.6.1.13, 3.6.1.21, 3.6.1.9
   ADPglucose + H2O => AMP + D-Glucose 1-phosphate + 2 H+  (cytosol)
   Genes: k141_30_365

aminophosphonate metabolism
1. 2 aminoethylphosphonate pyruvate transaminase (AEPPYRTA), EC 2.6.1.37
   2-Aminoethylphosphonate + Pyruvate => Phosphonoacetaldehyde + L-Alanine + H+  (cytosol)

Coenzymes and prosthetic groups
1. 4 amino 5 hydroxymethyl 2 methylpyrimidine synthetase (AHMMPS_1)
   5-amino-1-(5-phospho-D-ribosyl)imidazole + H2O => 4-Amino-5-hydroxymethyl-2-methylpyrimidine + Glycolaldehyde + 0.5 O2 + Phosphate  (cytosol)
   Genes: k141_30_96

Amino acid metabolism: Cysteine and Methionine metabolism
1. O-aceytlhomoserine thiol lyase (AHSERL2_1)
   O Acetyl L homoserine + Hydrogen sulfide => Acetate + L-Homocysteine + H+  (cytosol)
   Genes: k141_24_65 or k141_7_12

IMP Biosynthesis
1. Phosphoribosylaminoimidazole carboxylase (AIRCr), EC 4.1.1.21
   5-amino-1-(5-phospho-D-ribosyl)imidazole + CO2 <=> 5-amino-1-(5-phospho-D-ribosyl)imidazole-4-carboxylate + H+  (cytosol)
   Genes: k141_10_102 or k141_10_103 or (k141_10_102 and k141_10_103)

Glycerolipid metabolism
1. Alcohol dehydrogenase  glycerol  NADP (ALCD19y), EC 1.1.1.2, 1.1.1.21, 1.1.1.372, 1.1.1.72
   D-Glyceraldehyde + H+ + NADPH <=> Glycerol + NADP+  (cytosol)
   Genes: k141_19_76 or k141_24_95 or k141_30_134 or k141_30_135
2. D-Glyceraldehyde dehydrogenase (GLYALDDr), EC 1.2.1.3
   D-Glyceraldehyde + H2O + NAD+ => (R)-Glycerate + 2 H+ + NADH  (cytosol)
   Genes: k141_24_18

Tryptophan metabolism
1. Aldehyde dehydrogenase (indole-3-acetaldehyde, NAD) (ALDD20x), EC 1.2.1.3
   H2O + Indole 3 acetaldehyde + NAD+ => 2 H+ + Indole 3 acetate + NADH  (cytosol)
   Genes: k141_24_18
2. Tryptophan transaminase (TRPTA), EC 2.6.1.27
   2-Oxoglutarate + L-Tryptophan <=> L-Glutamate + Indolepyruvate  (cytosol)
   Genes: k141_13_23 or k141_13_59 or k141_19_199 or k141_30_62

Lysine degradation
1. ALDH_1
   H2O + (S)-Methylmalonate semialdehyde + NAD+ <=> 2 H+ + Methylmalonate + NADH  (cytosol)
2. GCDH
   Glutaryl-CoA mitochondria <=> Crotonoyl-CoA + CO2 + H+  (cytosol)

Ubiquinone Biosynthesis
1. S-adenosylmethione:2-demthylmenaquinone methyltransferase (menaquinone 8) (AMMQT8)
   2-Demethylmenaquinone 8 + S-Adenosyl-L-methionine + H+ => S-Adenosyl-L-homocysteine + Menaquinol 8  (cytosol)

Phenylalanine, tyrosine and tryptophan biosynthesis
1. Anthranilate synthase 2 (ANS2), EC 4.1.3.27
   Chorismate + Ammonium => Anthranilate + H2O + H+ + Pyruvate  (cytosol)
   Genes: k141_20_120 or k141_5_88 or (k141_20_120 and k141_5_88) or (k141_29_63 and k141_5_88)

Cofactor and Prosthetic Group Biosynthesis, Pantothenate and CoA Biosynthesis
1. ATP:pantetheine-4'-phosphate adenylyltransferase (APPAT), EC 2.7.7.3
   ATP + H+ + Pantetheine 4'-phosphate => Dephospho-CoA + Diphosphate  (cytosol)
   Genes: k141_29_60

Alanine, aspartate and glutamate metabolism
1. Aspartate 4-decarboxylase (ASP4DC), EC 4.1.1.12
   L-Aspartate + H+ => L-Alanine + CO2  (cytosol)
   Genes: k141_30_62

Carbon metabolism
1. MNXR26399 (COCO2)
   Carbon monoxide + 2 Oxidized ferredoxin + H2O <=> CO2 + 2 Reduced ferredoxin + 2 H+  (cytosol)

Heavy Metal Tolerance
1. Copper  Cu2  transport out via proton antiport  periplasm (CU2t4pp)
   Copper [cytosol] + H+ [periplasm] + Potassium [periplasm] => Copper [periplasm] + H+ [cytosol] + Potassium [cytosol]
   Genes: k141_30_157

Membrane bioenergetics
1. Menaquinol oxidase  71 protons (CYTB_B2)
   2 H+ [cytosol] + Menaquinol 7 [cytosol] + 0.5 O2 [cytosol] => H2O [cytosol] + 2 H+ [extracellular space] + Menaquinone 7 [cytosol]
   Genes: k141_19_235
2. FMN reductase  NADPH dependent (FMNRy)
   FMN C17H19N4O9P + H+ + NADPH => Flavin mononucleotide reduced C17H21N4O9P + NADP+  (cytosol)

One carbon pool by folate
1. Dihydrofolate reductase (NAD+) (DHFR2i), EC 1.5.1.3
   7,8-Dihydrofolate + H+ + NADH => NAD+ + 5,6,7,8-Tetrahydrofolate  (cytosol)
   Genes: k141_24_119
2. Glycine cleavage complex (GCCb), EC 2.1.2.10
   S Aminomethyldihydrolipoylprotein CH6NS2X + 5,6,7,8-Tetrahydrofolate => Dihydrolipolprotein H2S2X + 5,10-Methylenetetrahydrofolate + Ammonium  (cytosol)

Alternate Carbon, Ascorbate and Aldarate Metabolism
1. 2 5 diketo D gluconate reductase (DKGLCNR3)
   2,5-diketo-D-gluconate + H+ + NADPH => 2-Dehydro-D-gluconate + NADP+  (cytosol)
   Genes: k141_30_134

Alternate Carbon and Nitrogen source, D Amino acids Metabolism
1. Methionine racemase (DLMETR)
   L-Methionine <=> D-Methionine  (cytosol)

Pyrimidine catabolism
1. Dihydrouracil dehydrogenase (NADP) (DURAD), EC 1.3.1.2
   5,6-dihydrouracil + NADP+ <=> H+ + NADPH + Uracil  (cytosol)
   Genes: k141_9_25

Methionine Salvage
1. Enolase-phosphatase E1 (ENOPH), EC 3.1.3.77
   2,3-diketo-5-methylthio-1-phosphopentane + H2O => 1,2-Dihydroxy-5-(methylthio)pent-1-en-3-one + Phosphate  (cytosol)

Cholesterol metabolism
1. Farnesyltranstransferase (FRTT), EC 2.5.1.29
   Farnesyl diphosphate + Isopentenyl diphosphate => Geranylgeranyl diphosphate + Diphosphate  (cytosol)
   Genes: k141_10_33 or k141_30_123

Glutathione metabolism
1. Glutathione peridoxase (GTHPi), EC 1.11.1.9
   2 Reduced glutathione + Hydrogen peroxide => Oxidized glutathione + 2 H2O  (cytosol)
   Genes: k141_27_70

Hydrogen production
1. Bidirectional [NiFe] Hydrogenase (H2ASE_syn), EC 1.12.1.3, 1.12.1.5
   H+ + NADPH <=> Hydrogen + NADP+  (cytosol)

Teichoic acid biosynthesis
1. Trans-hexaprenyltranstransferase (HEXTT), EC 2.5.1.-
   All trans Hexaprenyl diphosphate + Isopentenyl diphosphate => All-trans-Heptaprenyl diphosphate + Diphosphate  (cytosol)
   Genes: k141_10_33

Sulfite metabolism
1. 3-Mercaptopyruvate:Cyanide Sulfurtransferase (HMR_6515)
   Mercaptopyruvate + Sulfite => Pyruvate + Thiosulfate  (cytosol)

Citrate cycle (TCA cycle)
1. Isocitrate dehydrogenase (NAD) (ICDHx), EC 1.1.1.286, 1.1.1.41
   Isocitrate + NAD+ <=> 2-Oxoglutarate + CO2 + NADH  (cytosol)
   Genes: k141_30_15

Stickland Reaction
1. Branched-chain-amino-acid transaminase (ILETA2)
   (S)-3-Methyl-2-oxopentanoate + L-Glutamate <=> 2-Oxoglutarate + L-Isoleucine  (cytosol)
   Genes: k141_11_54

Fatty acid elongation
1. B-ketoacyl synthetase (palmitate, n-C16:0) (KAS8), EC 2.3.1.41, 2.3.1.85
   Acetyl-CoA + 20 H+ + 7 Malonyl CoA + 14 NADPH => 7 CO2 + 8 CoA + 6 H2O + Hexadecanoate (n-C16:0) + 14 NADP+  (cytosol)
   Genes: k141_20_3

L-alpha-aminoadipic acid (L-AAA) biosynthesis
1. R00457 (LAT)
   2-Oxoglutarate + L-Lysine <=> L 2 Aminoadipate 6 semialdehyde + L-Glutamate  (cytosol)

Mannan Metabolism
1. Mannase (MANA2)
   H2O + Mannotriose (beta-1,4) => D-Mannose + Mannobiose (beta-1,4)  (cytosol)
2. Mannase (MANA1)
   H2O + Mannobiose (beta-1,4) => 2 D-Mannose  (cytosol)

Propanoate metabolism
1. (S)-Methylmalonate semialdehyde:NAD+ oxidoreductase (CoA-propanoylating) (MMTSAO), EC 1.2.1.27
   CoA + (S)-Methylmalonate semialdehyde + NAD+ => CO2 + NADH + Propanoyl-CoA  (cytosol)
2. Propionyl-CoA carboxylase (PPCOAC), EC 6.4.1.3
   ATP + Bicarbonate + Propanoyl-CoA => ADP + H+ + (S)-Methylmalonyl-CoA + Phosphate  (cytosol)
   Genes: k141_19_146 or (k141_19_146 and k141_19_147)

Sulfur metabolism
1. Metanesulfonate reductase  NADPH2 (MSULR), EC 1.8.2.2
   Methanethiol + 3 H2O + 3 NADP+ <=> 4 H+ + Methanesulfonate + 3 NADPH  (cytosol)
2. PAPSSH, EC 3.6.2.2
   2 H+ + Adenosine 3',5'-bisphosphate + Sulfate <=> H2O + 3'-Phosphoadenylyl sulfate  (cytosol)

Channel-type facilitator
1. Nitrite transport, extracellular (NARK)
   Nitrite [cytosol] <=> Nitrite [extracellular space]
2. Cation Diffusion Facilitator (Cdf) Tcdb:2.A.4.2.3 (r2465_1)
   Zinc [extracellular space] => Zinc [cytosol]
   Genes: k141_29_42 or k141_5_61

Other
1. Ammomnium proton dissociation (NH3c)
   H+ + Ammonia <=> Ammonium  (cytosol)
   Genes: none (spontaneous)

NO3 transport
1. Nitrate transport, extracellular (NO3t)
   Nitrate [extracellular space] <=> Nitrate [cytosol]

Biomass and maintenance functions
1. Nucleoside-triphosphatase (ATP) (NTP1), EC 3.6.1.15, 3.6.1.3, 3.6.1.5, 3.6.1.8, 3.6.3.1, 3.6.3.10, 3.6.3.11, 3.6.3.12, 3.6.3.14, 3.6.3.15, 3.6.3.16, 3.6.3.17, 3.6.3.18, 3.6.3.19, 3.6.3.2, 3.6.3.20, 3.6.3.21, 3.6.3.22, 3.6.3.23, 3.6.3.24, 3.6.3.25, 3.6.3.26, 3.6.3.27, 3.6.3.28, 3.6.3.29, 3.6.3.3, 3.6.3.30, 3.6.3.31, 3.6.3.32, 3.6.3.33, 3.6.3.34, 3.6.3.35, 3.6.3.36, 3.6.3.37, 3.6.3.38, 3.6.3.39, 3.6.3.4, 3.6.3.40, 3.6.3.41, 3.6.3.42, 3.6.3.43, 3.6.3.44, 3.6.3.46, 3.6.3.47, 3.6.3.48, 3.6.3.49, 3.6.3.5, 3.6.3.50, 3.6.3.51, 3.6.3.52, 3.6.3.53, 3.6.3.54, 3.6.3.6, 3.6.3.7, 3.6.3.8, 3.6.3.9, 3.6.4.1, 3.6.4.10, 3.6.4.11, 3.6.4.12, 3.6.4.13, 3.6.4.2, 3.6.4.3, 3.6.4.4, 3.6.4.5, 3.6.4.6, 3.6.4.7, 3.6.4.8, 3.6.4.9
   ATP + H2O => ADP + H+ + Phosphate  (cytosol)
   Genes: k141_25_89
2. ATP maintenance requirement (ATPM), EC 3.6.1.15, 3.6.1.3, 3.6.1.5
   ATP + H2O => ADP + H+ + Phosphate  (cytosol)

Nitrite metabolism
1. NTRARz
   Nitrate + Reduced thioredoxin => H2O + Nitrite + Oxidized thioredoxin  (cytosol)
   Genes: k141_27_70

Ubiquinone and other terpenoid-quinone biosynthesis
1. R05611 (OPP)
   All-trans-Heptaprenyl diphosphate + Isopentenyl diphosphate => All-trans-Octaprenyl diphosphate + Diphosphate  (cytosol)

ORN transport
1. Ornithine transport via ABC system (ORNabc), EC 3.6.3.21
   ATP [cytosol] + H2O [cytosol] + Ornithine [extracellular space] => ADP [cytosol] + H+ [cytosol] + Ornithine [cytosol] + Phosphate [cytosol]
   Genes: k141_30_283

TCA cycle
1. Pyruvate carboxylase (PC), EC 6.4.1.1
   ATP + Bicarbonate + Pyruvate => ADP + H+ + Oxaloacetate + Phosphate  (cytosol)
   Genes: k141_19_147
2. Pyruvate dehydrogenase (dihydrolipoamide dehydrogenase) reversible (PDHcr), EC 1.8.1.4
   Dihydrolipoamide + NAD+ => H+ + Lipoamide + NADH  (cytosol)
   Genes: k141_19_25 or k141_30_305 or k141_7_22

Gluconeogenesis
1. Pyruvate dehydrogenase (lipoamide) (PDHa), EC 1.2.4.1
   H+ + Lipoamide + Pyruvate => S-Acetyldihydrolipoamide + CO2  (cytosol)
   Genes: k141_19_25 or k141_7_22 or k141_7_23

Phenylalanine metabolism
1. Phenethylamine oxidase (PEAMNO), EC 1.4.3.21, 1.4.3.22, 1.4.3.4, 1.4.3.6
   H2O + O2 + Phenethylamine => Hydrogen peroxide + Ammonium + Phenylacetaldehyde  (cytosol)

Aromatic Compounds Degradation, Phenylacetyl CoA Catabolom
1. Phenethylamine pqq  oxidoreductase  deaminating (PEAMNO2pp)
   H2O + Phenethylamine + Pyrroloquinoline-quinone => Ammonium + Phenylacetaldehyde + Reduced pyrroloquinoline-quinone  (periplasm)

Pyruvate metabolism/TCA Reactions
1. Phosphoenolpyruvate carboxylase (PEPC)
   Bicarbonate + Phosphoenolpyruvate => Oxaloacetate + Phosphate  (cytosol)
   Genes: k141_27_74

Phosphonate and phosphate metabolism
1. PHHL2
   Phosphonoacetaldehyde + H2O + H+ + NAD+ => NADH + Phosphonoacetate  (cytosol)
   Genes: k141_24_18
2. PHHL
   H2O + Phosphonoacetate <=> Acetate + 3 H+ + Phosphate  (cytosol)

Calvin cycle/Pentose phosphate pathway
1. Phosphoketolase (fructose-6-phosphate utilizing) (PKETF)
   D-Fructose 6-phosphate + Phosphate => Acetyl phosphate + D-Erythrose 4-phosphate + H2O  (cytosol)
   Genes: k141_30_387

Inorganic polyphosphates metabolism
1. Polyphosphate utilization  GDP dependent (PPK50_B)
   47 GDP + Polyphosphate 50 => 47 GTP + Inorganic triphosphate  (cytosol)
   Genes: k141_25_55
2. Polyphosphate kinase  PolyP synthesis (PPK50r)
   47 ATP + Inorganic triphosphate <=> 47 ADP + Polyphosphate 50  (cytosol)
   Genes: k141_25_55

Translation
1. Pseudouridylate synthase (PSUDS)
   Alpha-D-Ribose 5-phosphate + Uracil => H2O + Pseudouridine 5 phosphate  (cytosol)
   Genes: k141_30_106 or k141_30_115

Vitamin B6 metabolism
1. Pyridoxine oxidase (PYDXNO), EC 1.1.3.12, 1.4.3.5
   O2 + Pyridoxine => Hydrogen peroxide + Pyridoxal  (cytosol)
2. Pyridoxine:NADP+ 4-oxidoreductase (PYDXOR), EC 1.1.1.65
   H+ + NADPH + Pyridoxal => NADP+ + Pyridoxine  (cytosol)
   Genes: k141_24_27

Raffinose Metabolism
1. Raffinose hydrolyzing enzyme (RAFH), EC 3.2.1.26
   H2O + Raffinose => D-Fructose + Melibiose  (cytosol)
   Genes: k141_30_126

siderophore biosynthesis
1. Salicylate synthase (SALSYN), EC 4.2.99.21
   Isochorismate => Pyruvate + Salicylate  (cytosol)
   Genes: k141_30_324

Oxidoreduction of electron transfer metabolites
1. Succinyl-coA reductase (NADPH) (SSCOARy), EC 1.2.1.76
   H+ + NADPH + Succinyl-CoA <=> CoA + NADP+ + Succinic semialdehyde  (cytosol)
   Genes: k141_19_76

Thiamin Biosynthesis
1. THZSN
   L-Cysteine + 1-deoxy-D-xylulose + L-Tyrosine => 4-Hydroxy-benzyl alcohol + 4-Methyl-5-(2-hydroxyethyl)-thiazole + CO2 + H2O + 2 H+ + Ammonium + Pyruvate  (cytosol)
   Genes: k141_30_65

Aminosugar metabolism
1. UDP-N-acetylglucosamine 4-epimerase (UAG4Ei), EC 5.1.3.2, 5.1.3.7
   UDP-N-acetyl-D-glucosamine <=> UDP-N-acetyl-D-galactosamine  (cytosol)
   Genes: k141_28_28

Peptidoglycan Metabolism
1. UDP-N-acetylglucosamine-N-acetylmuramyl-(pentapeptide)pyrophosphoryl-undecaprenol N-acetylglucosamine transferase (UAGPT2), EC 2.4.1.227
   Undecaprenyl-diphospho-N-acetylmuramoyl-L-alanyl-gamma-D-glutamyl-L-lysyl-D-alanyl-D-alanine + UDP-N-acetyl-D-glucosamine => H+ + Undecaprenyl-diphospho-N-acetylmuramoyl-(N-acetylglucosamine)-L-alanyl-gamma-D-glutamyl-L-lysyl-D-alanyl-D-alanine + UDP  (cytosol)
   Genes: k141_30_172